Pathway: Microbial metabolism in diverse environments - Limnohabitans sp. YIMB22184
KEGG pathway liy01120
Organism: Limnohabitans sp. YIMB22184 (Prokaryotes > Bacteria > Betaproteobacteria > Limnohabitans)
Genes are placed on KEGG's reference pathway by orthology. The organism may not use every step.
Only part of this genome's gene assignments is listed here.
Class: Pathway map

Assimilatory nitrate reduction, nitrate => ammonia (module M00531, complete in this genome):
Step 1: Nitrate <=> Nitrite. Reaction R00791 or R00794 or R00796 or R00798.
Step 2: Nitrite <=> Ammonia. Ammonia + 3 NAD+ + 2 H2O <=> Nitrite + 3 NADH + 3 H+ (R00787, EC 1.7.1.4). Catalysed by nitrite reductase [NAD(P)H] large subunit: nirB (ACHEXL_08335). Alternatively: Ammonia + 3 NADP+ + 2 H2O <=> Nitrite + 3 NADPH + 3 H+ (R00789, EC 1.7.1.4). Catalysed by nitrite reductase [NAD(P)H] large subunit: nirB.

Further reactions:
- Acetyl-CoA <=> Malonyl-CoA. ATP + Acetyl-CoA + HCO3- <=> ADP + Orthophosphate + Malonyl-CoA (R00742, EC 6.4.1.2). Catalysed by acetyl-CoA carboxylase, biotin carboxylase subunit: accC (ACHEXL_11005); acetyl-CoA carboxylase carboxyl transferase subunit beta: accD (ACHEXL_09640).
- (R)-Methylmalonyl-CoA <=> Succinyl-CoA (R00833, EC 5.4.99.2). Catalysed by methylmalonyl-CoA mutase: scpA (ACHEXL_04245).
- Fumarate <=> (S)-Malate. (S)-Malate <=> Fumarate + H2O (R01082, EC 4.2.1.2). Catalysed by fumarate hydratase, class II: fumC (ACHEXL_06105).
- Succinate <=> Succinyl-CoA. ATP + Succinate + CoA <=> ADP + Orthophosphate + Succinyl-CoA (R00405, EC 6.2.1.5). Catalysed by succinyl-CoA synthetase alpha subunit: sucD (ACHEXL_13735); succinyl-CoA synthetase beta subunit: sucC (ACHEXL_13740).
- Isocitrate <=> cis-Aconitate. Isocitrate <=> cis-Aconitate + H2O (R01900, EC 4.2.1.3). Catalysed by aconitate hydratase 2 / 2-methylisocitrate dehydratase: acnB (ACHEXL_09535).
- cis-Aconitate <=> Citrate. Citrate <=> cis-Aconitate + H2O (R01325, EC 4.2.1.3). Catalysed by aconitate hydratase 2 / 2-methylisocitrate dehydratase: acnB.
- 2-Oxoglutarate <=> L-Glutamate. L-Glutamate + NADP+ + H2O <=> 2-Oxoglutarate + Ammonia + NADPH + H+ (R00248, EC 1.4.1.4). Catalysed by glutamate dehydrogenase (NADP+): gdhA (ACHEXL_00260).
- 3-Phospho-D-glyceroyl phosphate <=> D-Glyceraldehyde 3-phosphate. D-Glyceraldehyde 3-phosphate + Orthophosphate + NAD+ <=> 3-Phospho-D-glyceroyl phosphate + NADH + H+ (R01061, EC 1.2.1.12). Catalysed by glyceraldehyde 3-phosphate dehydrogenase (phosphorylating): gap (ACHEXL_13820).
- 3-Oxoadipyl-CoA <=> Succinyl-CoA. Succinyl-CoA + Acetyl-CoA <=> CoA + 3-Oxoadipyl-CoA (R00829, EC 2.3.1.174). Catalysed by 3-oxoadipyl-CoA thiolase: pcaF (ACHEXL_10635).
- 10-Formyltetrahydrofolate <=> 5,10-Methenyltetrahydrofolate. 5,10-Methenyltetrahydrofolate + H2O <=> 10-Formyltetrahydrofolate + H+ (R01655, EC 3.5.4.9). Catalysed by methylenetetrahydrofolate dehydrogenase (NADP+) / methenyltetrahydrofolate cyclohydrolase: folD (ACHEXL_06220).
- 5,10-Methenyltetrahydrofolate <=> 5,10-Methylenetetrahydrofolate. 5,10-Methylenetetrahydrofolate + NADP+ <=> 5,10-Methenyltetrahydrofolate + NADPH (R01220, EC 1.5.1.5). Catalysed by methylenetetrahydrofolate dehydrogenase (NADP+) / methenyltetrahydrofolate cyclohydrolase: folD.
- Sulfate <=> Adenylyl sulfate. ATP + Sulfate <=> Diphosphate + Adenylyl sulfate (R00529, EC 2.7.7.4). Catalysed by sulfate adenylyltransferase subunit 2: cysD (ACHEXL_04380).
- (Z)-But-2-ene-1,2,3-tricarboxylate <=> (2S,3R)-3-Hydroxybutane-1,2,3-tricarboxylate. (2S,3R)-3-Hydroxybutane-1,2,3-tricarboxylate <=> (Z)-But-2-ene-1,2,3-tricarboxylate + H2O (R04425, EC 4.2.1.99). Catalysed by aconitate hydratase 2 / 2-methylisocitrate dehydratase: acnB.
- Pyruvate <=> Phosphoenolpyruvate. ATP + Pyruvate <=> ADP + Phosphoenolpyruvate (R00200, EC 2.7.1.40). Catalysed by pyruvate kinase: pyk (ACHEXL_00160).
- Pyruvate <=> Acetyl-CoA. Pyruvate + CoA + NAD+ <=> Acetyl-CoA + CO2 + NADH + H+ (R00209, EC 1.2.1.104). Catalysed by pyruvate dehydrogenase E1 component: aceE (ACHEXL_06235); dihydrolipoyl dehydrogenase: lpdA (ACHEXL_06245), lpdA (ACHEXL_06745).
- 2-Oxoglutarate <=> Succinyl-CoA. 2-Oxoglutarate + CoA + NAD+ <=> Succinyl-CoA + CO2 + NADH + H+ (R08549, EC 1.2.1.105). Catalysed by dihydrolipoyl dehydrogenase: lpdA; 2-oxoglutarate dehydrogenase E2 component (dihydrolipoamide succinyltransferase): odhB (ACHEXL_06750).
- L-Glutamate <=> L-Glutamyl-tRNA(Glu). tRNA(Glu) + L-Glutamate + ATP <=> L-Glutamyl-tRNA(Glu) + Diphosphate + AMP (R05578, EC 6.1.1.17). Catalysed by glutamyl-tRNA synthetase: gltX (ACHEXL_03335).
- L-Glutamyl-tRNA(Glu) <=> (S)-4-Amino-5-oxopentanoate. L-Glutamyl-tRNA(Glu) + NADPH + H+ <=> (S)-4-Amino-5-oxopentanoate + tRNA(Glu) + NADP+ (R04109, EC 1.2.1.70). Catalysed by glutamyl-tRNA reductase: hemA (ACHEXL_01920).
- Isocitrate <=> Glyoxylate. Isocitrate <=> Succinate + Glyoxylate (R00479, EC 4.1.3.1). Catalysed by isocitrate/methylisocitrate lyase: aceA (ACHEXL_05840).
- Hydrogen sulfide + O-Acetyl-L-serine <=> Acetate + L-Cysteine. O-Acetyl-L-serine + Hydrogen sulfide <=> L-Cysteine + Acetate (R00897, EC 2.5.1.47). Catalysed by cysteine synthase: cysK (ACHEXL_11200).
- 2-Phospho-D-glycerate <=> 3-Phospho-D-glycerate (R01518, EC 5.4.2.11). Catalysed by 2,3-bisphosphoglycerate-dependent phosphoglycerate mutase: gpmA (ACHEXL_02115).
- Urea <=> HCO3- + Ammonia. Urea + 2 H2O <=> HCO3- + 2 Ammonia (R13420, EC 3.5.1.5). Catalysed by urease subunit alpha: ureC (ACHEXL_02705).
- Acrylamide <=> Acrylonitrile. Acrylamide <=> Acrylonitrile + H2O (R05379, EC 4.2.1.84). Catalysed by nitrile hydratase subunit alpha: nthA (ACHEXL_00095).
- Pyridoxamine <=> Pyridoxal. Pyridoxamine + H2O + Oxygen <=> Pyridoxal + Ammonia + Hydrogen peroxide (R01710, EC 1.4.3.5). Catalysed by pyridoxamine 5'-phosphate oxidase: pdxH (ACHEXL_03560).
- Pyridoxine <=> Pyridoxal. Pyridoxine + Oxygen <=> Pyridoxal + Hydrogen peroxide (R01711, EC 1.4.3.5). Catalysed by pyridoxamine 5'-phosphate oxidase: pdxH.
- 2,3,4,5-Tetrahydrodipicolinate <=> (2S,4S)-4-Hydroxy-2,3,4,5-tetrahydrodipicolinate. 2,3,4,5-Tetrahydrodipicolinate + NAD+ + H2O <=> (2S,4S)-4-Hydroxy-2,3,4,5-tetrahydrodipicolinate + NADH + H+ (R04198, EC 1.17.1.8). Catalysed by 4-hydroxy-tetrahydrodipicolinate reductase: dapB (ACHEXL_00415).
- 2,3,4,5-Tetrahydrodipicolinate <=> (2S,4S)-4-Hydroxy-2,3,4,5-tetrahydrodipicolinate. 2,3,4,5-Tetrahydrodipicolinate + NADP+ + H2O <=> (2S,4S)-4-Hydroxy-2,3,4,5-tetrahydrodipicolinate + NADPH + H+ (R04199, EC 1.17.1.8). Catalysed by 4-hydroxy-tetrahydrodipicolinate reductase: dapB.
- 2,3,4,5-Tetrahydrodipicolinate <=> N-Succinyl-2-L-amino-6-oxoheptanedioate. Succinyl-CoA + 2,3,4,5-Tetrahydrodipicolinate + H2O <=> CoA + N-Succinyl-2-L-amino-6-oxoheptanedioate (R04365, EC 2.3.1.117). Catalysed by 2,3,4,5-tetrahydropyridine-2,6-dicarboxylate N-succinyltransferase: dapD (ACHEXL_13440).
- Phenylacetonitrile <=> 2-Phenylacetamide. Phenylacetonitrile + H2O <=> 2-Phenylacetamide (R07854, EC 4.2.1.84). Catalysed by nitrile hydratase subunit alpha: nthA.
- Bromoxynil <=> 3,5-Dibromo-4-hydroxybenzamide. Bromoxynil + H2O <=> 3,5-Dibromo-4-hydroxybenzamide (R07780, EC 4.2.1.84). Catalysed by nitrile hydratase subunit alpha: nthA.
- Benzonitrile <=> Benzamide. Benzonitrile + H2O <=> Benzamide (R05596, EC 4.2.1.84). Catalysed by nitrile hydratase subunit alpha: nthA.

Other genes on the map:
- fdx (ACHEXL_04320): ferredoxin, 2Fe-2S [K04755]

Modules complete in this genome:
- Assimilatory nitrate reduction, nitrate => ammonia (M00531)
